Sphingolipid metabolism in Homo sapiens
Subsystem of blankName (saracardoso/Metabolic_Models), a genome-scale metabolic model of Homo sapiens. It holds 120 reactions and 134 genes.

reaction | equation | compartment | EC | gene rule | PMID
MAR00738 | H+ + palmitoyl-CoA + serine → 3-dehydrosphinganine + CO2 + CoA | cytosol | 2.3.1.50 | SPTLC1 and SPTLC2 and SPTLC3 | 17023427, 9363775, 17331073, 11242114, 10722674, 12704216, 1317856
MAR00741 | 3-dehydrosphinganine + H+ + NADPH → NADP+ + sphinganine | cytosol | 1.1.1.102 | KDSR | 15328338, 1317856
MAR00744 | ATP + sphinganine → ADP + H+ + sphinganine-1-phosphate | cytosol | 2.7.1.91 | SPHK2 or DBP or SPHK1 | 10947957, 10751414, 10802064, 11410609, 2061324 Closed in the default model.
MAR00746 | H2O + sphinganine-1-phosphate → Pi + sphinganine | cytosol | 3.1.3.4 | PLPP1 or LPIN2 or LPIN3 or LPIN1 or PLPP2 or PLPP3 | 12411432, 12815058, 7575445 Closed in the default model.
MAR00750 | sphinganine + acyl-CoA pool → CoA + dihydroceramide pool + H+ | cytosol | 2.3.1.24 | CERS4 or CERS5 or CERS2 or CERS3 or CERS6 or CERS1 | 16793762, 16100120, 18165233, 1317856, 9655376 Closed in the default model.
MAR00753 | dihydroceramide pool + H2O ⇌ sphinganine + fatty acid pool | cytosol | 3.5.1.23 | ACER3 or ASAH1 or ACER1 or ACER2 or ASAH2 | 12133002, 4475632, 5810070
MAR00754 | dihydroceramide pool + H+ + NADPH + O2 → ceramide pool + 2 H2O + NADP+ | cytosol | 1.14.-.- | DEGS1 or DEGS2 | 11937514, 9188692, 16137923, 9312549, 9677340, 8449895, 10880336, 10722759, 11937514, 8449895, 11937514, 10722759, 11937514, 8449895, 10880336, 10722759, 10880336 Closed in the default model.
MAR00736 | ceramide pool + PC-LD pool → 1,2-diacylglycerol-LD-PC pool + SM pool | cytosol | 2.7.8.27 | SGMS2 or SGMS1 | 17449912, 14685263, 19233134, 4339164, 4817756, 17982138
MAR00795 | H2O + SM pool → ceramide pool + H+ + phosphocholine | cytosol | 3.1.4.12 | SMPD3 or SMPD2 or SMPD4 or SMPD1 or ENPP7 | 10823942, 12885774, 37279 Closed in the default model.
MAR00758 | ceramide pool + CoA + H+ → sphingosine + acyl-CoA pool | cytosol | 2.3.1.24 | CERS4 or CERS5 or CERS2 or CERS3 or CERS6 or CERS1 | 17713573, 1317856, 9655376
MAR00773 | ATP + sphingosine → ADP + H+ + sphingosine-1-phosphate | cytosol | 2.7.1.91 | SPHK2 or DBP or SPHK1 | 10947957, 10751414, 10802064, 11410609, 2061324 Closed in the default model.
MAR00775 | H2O + sphingosine-1-phosphate → Pi + sphingosine | cytosol | 3.1.3.4 | PLPP1 or LPIN2 or LPIN3 or LPIN1 or PLPP2 or PLPP3 | 9705349 Closed in the default model.
MAR00779 | sphingosine-1-phosphate → ethanolamine-phosphate + hexadecenal | cytosol | 4.1.2.27 | SGPL1 | 18558101, 11018465, 2061324, 5432798
MAR00748 | ethanolamine-phosphate + hexadecanal → sphinganine-1-phosphate | cytosol | 4.1.2.27 | SGPL1 | 8558101, 11018465, 2061324, 5432798
MAR00781 | H+ + hexadecenal + NADPH → hexadecanal + NADP+ | cytosol | 1.3.1.27 | - | -
MAR00760 | ATP + ceramide pool → ADP + ceramide-1P pool + H+ | cytosol | 2.7.1.138 | CERK | 11956206
MAR00767 | ceramide-1P pool + H2O → ceramide pool + Pi | cytosol | 3.1.3.4 | PLPP1 or LPIN2 or PLPPR2 or PLPPR4 or PLPPR3 or LPIN3 or LPIN1 or PLPP2 or PLPP5 or PLPP3 or PLPP4 | 8403799 Closed in the default model.
MAR00761 | ceramide pool + UDP-glucose → glucosylceramide pool + H+ + UDP | cytosol | 2.4.1.80 | UGCG | 10856719
MAR00762 | glucosylceramide pool + H2O → ceramide pool + glucose | cytosol | 3.2.1.45 | GBA2 or GBA1 or GBA3 | 12133002, 4475632, 5810070 Closed in the default model.
Ceramide Diffusion | ceramide pool [extracellular] ⇌ ceramide pool [cytosol] | several | - | - | -
MAR08245 | H2O + SM pool → sphingosylphosphorylcholine + fatty acid pool | cytosol | - | - | - Closed in the default model.
MAR08246 | H2O + sphingosylphosphorylcholine → H+ + phosphocholine + sphingosine | cytosol | 3.1.4.12 | SMPD3 or SMPD2 or SMPD4 or SMPD1 or ENPP7 | - Closed in the default model.
MAR08219 | dihydroceramide pool + NADP+ → ceramide pool + H+ + NADPH | cytosol | - | DEGS1 or DEGS2 | -
MAR08220 | dihydroceramide pool + FAD → ceramide pool + FADH2 | cytosol | - | DEGS1 or DEGS2 | - Closed in the default model.
RE2675C | dihydroceramide pool + H+ + NADH + O2 → ceramide pool + 2 H2O + NAD+ | cytosol | - | - | 10722759, 10880336, 11937514, 8449895 Closed in the default model.
MAR00763 | CDP-choline + ceramide pool ⇌ CMP + H+ + SM pool | endoplasmic reticulum | 2.7.8.3 | - | 10856719, 13610834
MAR00783 | H2O + sphingosine-1-phosphate → Pi + sphingosine | extracellular | 3.1.3.4 | PLPP1 or PLPP2 or PLPP3 | 9705349 Closed in the default model.
MAR08147 | glucosylceramide pool + UDP-galactose → H+ + LacCer pool + UDP | Golgi apparatus | 2.4.1.- | B3GNT3 | - Closed in the default model.
MAR08148 | LacCer pool + UDP-galactose → globotriaosylceramide + H+ + UDP | Golgi apparatus | 2.4.1.228 | A4GALT | -
MAR08149 | globotriaosylceramide + UDP-N-acetyl-D-galactosamine → globoside + H+ + UDP | Golgi apparatus | 2.4.1.79 | B3GALNT1 | -
MAR08150 | globoside + UDP-galactose → galactosylgloboside + H+ + UDP | Golgi apparatus | 2.4.1.- | B3GALT5 | -
MAR08151 | galactosylgloboside + UDP-N-acetylglucosamine → glcnac-gal-globoside + H+ + UDP | Golgi apparatus | 2.4.1.- | B3GNT3 | - Closed in the default model.
MAR08152 | glcnac-gal-globoside + UDP-galactose → gal-glcnac-gal-globoside + H+ + UDP | Golgi apparatus | 2.4.1.- | B3GNT3 | - Closed in the default model.
MAR08155 | CMP-N-acetylneuraminate + galactosylgloboside → CMP + H+ + sialyl-galactosylgloboside | Golgi apparatus | 2.4.99.4 | ST3GAL1 or ST3GAL4 or ST3GAL2 | -
MAR08156 | CMP-N-acetylneuraminate + sialyl-galactosylgloboside → CMP + H+ + sialyl(1,3)-sialyl(2,6)-galactosylgloboside | Golgi apparatus | 2.4.99.- | ST6GALNAC2 | - Closed in the default model.
MAR08159 | CMP-N-acetylneuraminate + sialyl-galactosylgloboside → CMP + H+ + sialyl(2,3)-sialyl(2,6)-galactosylgloboside | Golgi apparatus | 2.4.99.- | ST6GALNAC2 | - Closed in the default model.
MAR08162 | CMP-N-acetylneuraminate + sialyl-galactosylgloboside → CMP + disialylgalactosylgloboside + H+ | Golgi apparatus | 2.4.99.8 | ST8SIA1 | -
MAR08221 | galactosylgloboside + GDP-L-fucose → fucosyl-galactosylgloboside + GDP + H+ | Golgi apparatus | 2.4.1.69 | FUT1 or FUT2 | - Closed in the default model.
MAR08194 | globoside + N-acetylgalactosamine → beta-GalNAc-globoside + H2O | Golgi apparatus | 2.4.1.- | B3GNT3 | - Closed in the default model.
MAR08198 | globoside + UDP-N-acetyl-D-galactosamine → alpha-GalNAc-globoside + H+ + UDP | Golgi apparatus | 2.4.1.88 | GBGT1 | -
MAR08249 | globotriaosylceramide + UDP-galactose → galthcrm heparan sulfate + H+ + UDP | Golgi apparatus | 2.4.1.- | B3GNT3 | - Closed in the default model.
MAR08250 | galthcrm heparan sulfate + UDP-galactose → galgalthcrm heparan sulfate + H+ + UDP | Golgi apparatus | 2.4.1.- | B3GNT3 | - Closed in the default model.
MAR08251 | galgalthcrm heparan sulfate + UDP-galactose → galgalgalthcrm heparan sulfate + H+ + UDP | Golgi apparatus | 2.4.1.- | B3GNT3 | - Closed in the default model.
MAR08165 | LacCer pool + UDP-N-acetyl-D-galactosamine → GA2 + H+ + UDP | Golgi apparatus | 2.4.1.92 | B4GALNT1 | - Closed in the default model.
MAR08166 | GA2 + UDP-galactose → GA1 + H+ + UDP | Golgi apparatus | 2.4.1.62 | B3GALT4 | -
MAR08167 | CMP-N-acetylneuraminate + GA1 → CMP + GM1b + H+ | Golgi apparatus | 2.4.99.4 | ST3GAL1 or ST3GAL4 or ST3GAL2 | -
MAR08168 | CMP-N-acetylneuraminate + GM1b → CMP + GD1alpha + H+ | Golgi apparatus | 2.4.99.-, 2.4.99.7 | ST6GALNAC5 or ST6GALNAC4 or ST6GALNAC6 or ST6GALNAC3 | - Closed in the default model.
MAR08169 | CMP-N-acetylneuraminate + GD1alpha → CMP + GT1aalpha + H+ | Golgi apparatus | 2.4.99.- | ST6GALNAC2 | - Closed in the default model.
MAR08170 | CMP-N-acetylneuraminate + GT1aalpha → CMP + GQ1balpha + H+ | Golgi apparatus | 2.4.99.- | ST6GALNAC2 | -
MAR08171 | CMP-N-acetylneuraminate + GM1b → CMP + GD1c + H+ | Golgi apparatus | 2.4.99.- | ST8SIA5 | 9199191
MAR08172 | CMP-N-acetylneuraminate + GA2 → CMP + GM2alpha + H+ | Golgi apparatus | 2.4.99.- | ST6GALNAC2 | - Closed in the default model.
MAR08173 | GM2alpha + UDP-galactose → GM1alpha + H+ + UDP | Golgi apparatus | 2.4.1.- | B3GNT3 | - Closed in the default model.
MAR08174 | CMP-N-acetylneuraminate + GM1alpha → CMP + GD1beta + H+ | Golgi apparatus | 2.4.99.- | ST6GALNAC2 | - Closed in the default model.
MAR08184 | CMP-N-acetylneuraminate + LacCer pool → CMP + GM3 + H+ | Golgi apparatus | 2.4.99.9 | ST3GAL5 | -
MAR08179 | CMP-N-acetylneuraminate + GM3 → CMP + GD3 + H+ | Golgi apparatus | - | ST8SIA1 | -
MAR08180 | CMP-N-acetylneuraminate + GD3 → CMP + GT3 + H+ | Golgi apparatus | 2.4.99.- | ST8SIA5 | 9199191
MAR08192 | GT3 + UDP-N-acetyl-D-galactosamine → GT2 + H+ + UDP | Golgi apparatus | 2.4.1.92 | B4GALNT1 | -
MAR08187 | GT2 + UDP-galactose → GT1c + H+ + UDP | Golgi apparatus | 2.4.1.62 | B3GALT4 | -
MAR08176 | CMP-N-acetylneuraminate + GT1c → CMP + GQ1c + H+ | Golgi apparatus | 2.4.99.- | ST6GALNAC2 | -
MAR08177 | CMP-N-acetylneuraminate + GQ1c → CMP + GP1c + H+ | Golgi apparatus | 2.4.99.- | ST8SIA5 | 1606358 Closed in the default model.
MAR08183 | CMP-N-acetylneuraminate + GQ1c → CMP + GP1calpha + H+ | Golgi apparatus | 2.4.99.- | ST8SIA5 | -
MAR08228 | acetyl-CoA + GT3 → 9-O-acetylated-GT3 + CoA | Golgi apparatus | - | SLC33A1 | - Closed in the default model.
MAR08191 | GD3 + UDP-N-acetyl-D-galactosamine → GD2 + H+ + UDP | Golgi apparatus | 2.4.1.92 | B4GALNT1 | -
MAR08186 | GD2 + UDP-galactose → GD1b + H+ + UDP | Golgi apparatus | 2.4.1.62 | B3GALT4 | -
MAR08189 | CMP-N-acetylneuraminate + GD1b → CMP + GT1b + H+ | Golgi apparatus | 2.4.99.4 | ST3GAL1 or ST3GAL4 or ST3GAL2 | -
MAR08178 | CMP-N-acetylneuraminate + GT1b → CMP + GQ1balpha + H+ | Golgi apparatus | 2.4.99.- | ST6GALNAC6 | -
MAR08181 | CMP-N-acetylneuraminate + GT1b → CMP + GQ1b + H+ | Golgi apparatus | 2.4.99.- | ST8SIA5 | 9199191 Closed in the default model.
MAR08226 | acetyl-CoA + GD3 → 9-O-acetylated-GD3 + CoA | Golgi apparatus | - | SLC33A1 | - Closed in the default model.
MAR08190 | GM3 + UDP-N-acetyl-D-galactosamine → GM2 + H+ + UDP | Golgi apparatus | 2.4.1.92 | B4GALNT1 | - Closed in the default model.
MAR08185 | GM2 + UDP-galactose → GM1 + H+ + UDP | Golgi apparatus | 2.4.1.62 | B3GALT4 | -
MAR08188 | CMP-N-acetylneuraminate + GM1 → CMP + GD1a + H+ | Golgi apparatus | 2.4.99.4 | ST3GAL1 or ST3GAL4 or ST3GAL2 | -
MAR08175 | CMP-N-acetylneuraminate + GD1a → CMP + GT1aalpha + H+ | Golgi apparatus | 2.4.99.- | ST6GALNAC6 | -
MAR08182 | CMP-N-acetylneuraminate + GD1a → CMP + GT1a + H+ | Golgi apparatus | 2.4.99.- | ST8SIA5 | 9199191 Closed in the default model.
MAR08197 | beta-GalNAc-globoside + H+ + UDP → globoside + UDP-N-acetyl-D-galactosamine | lysosome | - | - | - Closed in the default model.
MAR08201 | alpha-GalNAc-globoside + H+ + UDP → globoside + UDP-N-acetyl-D-galactosamine | lysosome | 3.2.1.49 | NAGA | -
MAR00786 | H2O + LacCer pool → galactose + glucosylceramide pool | lysosome | 3.2.1.23 | LCT and GLB1L and GLB1 and TMPPE | - Closed in the default model.
MAR08206 | D-galactosyl-N-acylsphingosine + PAPS → H+ + PAP + sulfatide galactocerebroside | Golgi apparatus | 2.8.2.11 | GAL3ST1 | - Closed in the default model.
MAR08209 | H2O + sulfatide galactocerebroside → D-galactosyl-N-acylsphingosine + H+ + sulfate | lysosome | - | ARSA | - Closed in the default model.
MAR08210 | D-galactosyl-N-acylsphingosine + H2O → ceramide pool + galactose | lysosome | 3.2.1.46 | GALC | -
MAR08211 | ceramide pool + H2O → sphingosine + fatty acid pool | lysosome | - | ASAH1 | -
MAR08212 | digalactosylceramide + PAPS → digalactosylceramidesulfate + H+ + PAP | Golgi apparatus | 2.8.2.11 | GAL3ST1 | - Closed in the default model.
MAR08217 | digalactosylceramide + H2O → D-galactosyl-N-acylsphingosine + galactose | lysosome | 3.2.1.22 | GLA | - Closed in the default model.
MAR08224 | acetyl-CoA + GD3 → 9-O-acetylated-GD3 + CoA | cytosol | - | SLC33A1 | -
MAR08227 | acetyl-CoA + GT3 → 9-O-acetylated-GT3 + CoA | cytosol | - | SLC33A1 | - Closed in the default model.
MAR08233 | H2O + sphinganine-1-phosphate → Pi + sphinganine | endoplasmic reticulum | 3.1.3.- | SGPP1 | -
MAR08235 | H2O + sphingosine-1-phosphate → Pi + sphingosine | endoplasmic reticulum | 3.1.3.- | SGPP1 | -
MAR08238 | H2O + sphingosine-1-phosphate → ethanolamine-phosphate + H+ + palmitate | endoplasmic reticulum | 4.1.2.27 | SGPL1 | -
MAR08248 | ceramide pool + UDP-glucose → glucosylceramide pool + H+ + UDP | endoplasmic reticulum | 2.4.1.80 | UGCG | -
MAR00765 | glucosylceramide pool + UDP-galactose → H+ + LacCer pool + UDP | endoplasmic reticulum | 2.4.1.- | GLT8D1 or B4GALT7 or PIGV or PIGB or POMGNT1 or B4GALT1 or UGGT2 or GALNTL5 or GALNT7 or B4GALT2 or A4GNT or B4GALT6 or PIGZ or GLT8D2 or B4GALT4 or GCNT7 or STT3A or UGGT1 or B4GALNT3 or PIGM or OGT or GBGT1 or B3GNT7 or B4GALT5 or B4GALT3 or B3GALT2 or B3GALNT2 or POGLUT1 or STT3B or B4GALNT2 or MGAT5B or B3GNT2 or B3GALT1 or FUT9 or POFUT3 or QTGAL or B3GNT4 or B3GNT5 or B3GNT8 or B3GNT3 or FUT7 or B4GALNT4 or B3GALT5 or B3GLCT or ALG1L1P or FUT4 or POFUT4 or B3GNT6 or GLT6D1 or MGAT4D or B3GNT9 or ALG1L2 | 10856719
Beta-1, 4 N-Acetylgalactosaminyltransferase | UDP-N-acetyl-D-galactosamine + Galactosyl Glucosyl Ceramide → GA2 + H+ + UDP | Golgi apparatus | 2.4.1.92 | B4GALNT1 | 1601877, 8702839
Beta-Galactosidase, Lysosomal | H2O + Ganglioside Gm1 → galactose + GM2 | lysosome | - | CTSA or GALNS or GLB1 or GM2A or PSAP or NEU1 | - Closed in the default model.
Hexosaminidase A, Lysosomal | GM2 + H2O → GM3 + N-acetylgalactosamine | lysosome | - | HEXB and GM2A and HEXA | -
Sialidase, Lysosomal (Neu1) | GM3 + H2O → N-acetylneuraminate + Galactosyl Glucosyl Ceramide | lysosome | - | CTSA and GALNS and GLB1 and NEU1 | - Closed in the default model.
Beta-Galactosidase, Lysosomal | H2O + GA1 → galactose + GA2 | lysosome | - | CTSA or GALNS or GLB1 or GM2A or PSAP or NEU1 | -
Hexosaminidase A;Lysosomal Or Hexosaminidase B;Lysosomal | H2O + GA2 → N-acetylgalactosamine + Galactosyl Glucosyl Ceramide | lysosome | - | (HEXB and GM2A and HEXA) or (HEXB and GM2A) | -
Beta-Galactosidase, Lysosomal | H2O + GD1b → galactose + GD2 | lysosome | - | GLB1 | -
Hexosaminidase A, Lysosomal | H2O + GD2 → N-acetylgalactosamine + GD3 | lysosome | - | HEXB and HEXA | -
Alpha-Galactosidase, Lysosomal | globotriaosylceramide + H2O → galactose + Galactosyl Glucosyl Ceramide | lysosome | - | GLA and PSAP | - Closed in the default model.
Sialidase, Cytosol (Neu2) | GD1a + H2O → N-acetylneuraminate + Ganglioside Gm1 | cytosol | - | NEU2 | - Closed in the default model.
Sialidase, Cytosol (Neu2) | H2O + Ganglioside Gm1 → GA1 + N-acetylneuraminate | cytosol | - | NEU2 | -
Sialidase, Cytosol (Neu2) | GD1b + H2O → N-acetylneuraminate + Ganglioside Gm1 | cytosol | - | NEU2 | -
Sialidase, Plasma Membrane (Neu3) | GD1c + H2O → N-acetylneuraminate + GM1b | extracellular | - | - | -
Sialidase, Plasma Membrane (Neu3) | H2O + GM1b → N-acetylneuraminate + GA1 | extracellular | - | NEU3 | -
Sialidase, Plasma Membrane (Neu3) | H2O + GD1a → N-acetylneuraminate + Ganglioside Gm1 | extracellular | - | NEU3 | -
Sialidase, Plasma Membrane (Neu3) | GQ1b + H2O → N-acetylneuraminate + GT1b | extracellular | - | NEU3 | -
Sialidase, Plasma Membrane (Neu3) | H2O + GT1b → N-acetylneuraminate + GD1b | extracellular | - | NEU3 | -
Sialidase, Plasma Membrane (Neu3) | H2O + GD1b → N-acetylneuraminate + Ganglioside Gm1 | extracellular | - | NEU3 | -
Sialidase, Plasma Membrane (Neu3) | H2O + GD2 → GM2 + N-acetylneuraminate | extracellular | - | NEU3 | -
Hexosaminidase A, Plasma Membrane | H2O + GM2 → N-acetylgalactosamine + GM3 | extracellular | - | HEXB and GM2A and HEXA | -
Sialidase, Plasma Membrane (Neu3) | H2O + GM3 → N-acetylneuraminate + Galactosyl Glucosyl Ceramide | extracellular | - | NEU3 | -
Beta-Galactosidase, Plasma Membrane | H2O + Galactosyl Glucosyl Ceramide → galactose + glucosylceramide pool | extracellular | - | GLB1 | - Closed in the default model.
MAR00766 | galactose + glucosylceramide pool → H2O + LacCer pool | extracellular | 3.2.1.23 | LCT or GLB1L or GLB1 | 12133002, 4475632, 5810070 Closed in the default model.
Beta-Glucosidase, Plasma Membrane (Gba2) | glucosylceramide pool + H2O → glucose + ceramide pool | extracellular | - | GBA2 | - Closed in the default model.
Sphingomyelin Synthase 2 | PC-LD pool + ceramide pool → SM pool + 1,2-diacylglycerol-LD-PC pool | extracellular | - | SGMS2 | - Closed in the default model.
Alpha-N-Acetylneuraminate Alpha-2, 8-Sialyltransferase | GM3 + CMP-N-acetylneuraminate → CMP + H+ + GD3 | extracellular | - | ST8SIA4 | -
Sialidase, Plasma Membrane (Neu3) | H2O + GD3 → N-acetylneuraminate + GM3 | extracellular | - | NEU3 | -
MAR00735 | ceramide pool + PC-LD pool → SM pool + 1,2-diacylglycerol-LD-PC pool | Golgi apparatus | 2.7.8.27 | SGMS2 or SGMS1 | 17449912, 14976195, 14685263, 4339164, 4817756
MAR08242 | H2O + SM pool → ceramide pool + H+ + phosphocholine | Golgi apparatus | 3.1.4.12 | SMPD3 | - Closed in the default model.
Sphingomyelin Synthase | ceramide pool + PC-LD pool → SM pool + 1,2-diacylglycerol-LD-PC pool | nucleus | - | - | - Closed in the default model.
Neutral Sphingomyelinase | H2O + SM pool → H+ + ceramide pool + phosphocholine | nucleus | - | SMPD3 | - Closed in the default model.

Genes: SGMS2, SGMS1, SPTLC1, SPTLC2, SPTLC3, KDSR, SPHK2, DBP, SPHK1, PLPP1, LPIN2, LPIN3, LPIN1, PLPP2, PLPP3, SGPL1, CERS4, CERS5, CERS2, CERS3, CERS6, CERS1, ACER3, ASAH1, ACER1, ACER2, ASAH2, DEGS1, DEGS2, CERK, UGCG, GBA2, GBA1, GBA3, GLT8D1, B4GALT7, PIGV, PIGB, POMGNT1, B4GALT1, UGGT2, GALNTL5, GALNT7, B4GALT2, A4GNT, B4GALT6, PIGZ, GLT8D2, B4GALT4, GCNT7, STT3A, UGGT1, B4GALNT3, PIGM, OGT, GBGT1, B3GNT7, B4GALT5, B4GALT3, B3GALT2, B3GALNT2, POGLUT1, STT3B, B4GALNT2, MGAT5B, B3GNT2, B3GALT1, FUT9, POFUT3, QTGAL, B3GNT4, B3GNT5, B3GNT8, B3GNT3, FUT7, B4GALNT4, B3GALT5, B3GLCT, ALG1L1P, FUT4, POFUT4, B3GNT6, GLT6D1, MGAT4D, B3GNT9, ALG1L2, LCT, GLB1L, GLB1, PLPPR2, PLPPR4, PLPPR3, PLPP5, PLPP4, SMPD3, SMPD2, SMPD4, SMPD1, ENPP7, A4GALT, B3GALNT1, ST3GAL1, ST3GAL4, ST3GAL2, ST6GALNAC2, ST8SIA1, B4GALNT1, B3GALT4, ST6GALNAC5, ST6GALNAC4, ST6GALNAC6, ST6GALNAC3, ST8SIA5, ST3GAL5, NAGA, TMPPE, GAL3ST1, ARSA, GALC, GLA, FUT1, FUT2, SLC33A1, SGPP1, CTSA, GALNS, GM2A, PSAP, NEU1, HEXB, HEXA, NEU2, NEU3, ST8SIA4